Reactions with no subsystem in an organism or community that the file does not name (part 88 of 113)
Subsystem of modelKMX_hLF (edkerk/pcSecYeastSpecies), a genome-scale metabolic model of an organism or community that the file does not name. It holds 17128 reactions and 738 genes.

- 3685 ATP + 7370 H2O + 3685 GTP + 81 Val-tRNA(Val) + 68 Ile-tRNA(Ile) + 149 Leu-tRNA(Leu) + 14 Trp-tRNA(Trp) + 36 Met-tRNA(Met) + 6 Cys-tRNA(Cys) + 26 His-tRNA(His) + 40 Tyr-tRNA(Tyr) + 130 Ala-tRNA(Ala) + 112 Asn-tRNA(Asn) + 176 Gln-tRNA(Gln) + 90 Gly-tRNA(Gly) + 109 Lys-tRNA(Lys) + 77 Phe-tRNA(Phe) + 190 Pro-tRNA(Pro) + 184 Ser-tRNA(Ser) + 105 Thr-tRNA(Thr) + 85 Asp-tRNA(Asp) + 57 s_0428 + 107 s_0748 => 7370 H+ + 3685 ADP + 7370 phosphate + 3685 GDP + 81 tRNA(Val), cytoplasmic + 68 tRNA(Ile), cytoplasmic + 149 tRNA(Leu), cytoplasmic + 14 tRNA(Trp), cytoplasmic + 36 tRNA(Met), cytoplasmic + 6 tRNA(Cys), cytoplasmic + 26 tRNA(His), cytoplasmic + 40 tRNA(Tyr), cytoplasmic + 130 tRNA(Ala), cytoplasmic + 112 tRNA(Asn), cytoplasmic + 176 tRNA(Gln), cytoplasmic + 90 tRNA(Gly), cytoplasmic + 109 tRNA(Lys), cytoplasmic + 77 tRNA(Phe), cytoplasmic + 190 tRNA(Pro), cytoplasmic + 184 tRNA(Ser), cytoplasmic + 105 tRNA(Thr), cytoplasmic + 85 tRNA(Asp), cytoplasmic + KLMA 50368 peptide + 57 s_1583 + 107 s_1591 in the cytoplasm. r_KLMA_50368_peptide_translation, no gene assigned.
- 1319 ATP + 2638 H2O + 1319 GTP + 26 Val-tRNA(Val) + 43 Ile-tRNA(Ile) + 58 Leu-tRNA(Leu) + 11 Trp-tRNA(Trp) + 23 Met-tRNA(Met) + 9 Cys-tRNA(Cys) + 20 His-tRNA(His) + 21 Tyr-tRNA(Tyr) + 22 Ala-tRNA(Ala) + 44 Asn-tRNA(Asn) + 21 Gln-tRNA(Gln) + 44 Gly-tRNA(Gly) + 49 Lys-tRNA(Lys) + 37 Phe-tRNA(Phe) + 29 Pro-tRNA(Pro) + 59 Ser-tRNA(Ser) + 29 Thr-tRNA(Thr) + 46 Asp-tRNA(Asp) + 25 s_0428 + 43 s_0748 => 2638 H+ + 1319 ADP + 2638 phosphate + 1319 GDP + 26 tRNA(Val), cytoplasmic + 43 tRNA(Ile), cytoplasmic + 58 tRNA(Leu), cytoplasmic + 11 tRNA(Trp), cytoplasmic + 23 tRNA(Met), cytoplasmic + 9 tRNA(Cys), cytoplasmic + 20 tRNA(His), cytoplasmic + 21 tRNA(Tyr), cytoplasmic + 22 tRNA(Ala), cytoplasmic + 44 tRNA(Asn), cytoplasmic + 21 tRNA(Gln), cytoplasmic + 44 tRNA(Gly), cytoplasmic + 49 tRNA(Lys), cytoplasmic + 37 tRNA(Phe), cytoplasmic + 29 tRNA(Pro), cytoplasmic + 59 tRNA(Ser), cytoplasmic + 29 tRNA(Thr), cytoplasmic + 46 tRNA(Asp), cytoplasmic + KLMA 50381 peptide + 25 s_1583 + 43 s_1591 in the cytoplasm. r_KLMA_50381_peptide_translation, no gene assigned.
- 867 ATP + 1734 H2O + 867 GTP + 27 Val-tRNA(Val) + 27 Ile-tRNA(Ile) + 35 Leu-tRNA(Leu) + 2 Trp-tRNA(Trp) + 9 Met-tRNA(Met) + 4 Cys-tRNA(Cys) + 13 His-tRNA(His) + 11 Tyr-tRNA(Tyr) + 35 Ala-tRNA(Ala) + 20 Asn-tRNA(Asn) + 10 Gln-tRNA(Gln) + 29 Gly-tRNA(Gly) + 34 Lys-tRNA(Lys) + 29 Phe-tRNA(Phe) + 26 Pro-tRNA(Pro) + 26 Ser-tRNA(Ser) + 17 Thr-tRNA(Thr) + 31 Asp-tRNA(Asp) + 12 s_0428 + 36 s_0748 => 1734 H+ + 867 ADP + 1734 phosphate + 867 GDP + 27 tRNA(Val), cytoplasmic + 27 tRNA(Ile), cytoplasmic + 35 tRNA(Leu), cytoplasmic + 2 tRNA(Trp), cytoplasmic + 9 tRNA(Met), cytoplasmic + 4 tRNA(Cys), cytoplasmic + 13 tRNA(His), cytoplasmic + 11 tRNA(Tyr), cytoplasmic + 35 tRNA(Ala), cytoplasmic + 20 tRNA(Asn), cytoplasmic + 10 tRNA(Gln), cytoplasmic + 29 tRNA(Gly), cytoplasmic + 34 tRNA(Lys), cytoplasmic + 29 tRNA(Phe), cytoplasmic + 26 tRNA(Pro), cytoplasmic + 26 tRNA(Ser), cytoplasmic + 17 tRNA(Thr), cytoplasmic + 31 tRNA(Asp), cytoplasmic + KLMA 50384 peptide + 12 s_1583 + 36 s_1591 in the cytoplasm. r_KLMA_50384_peptide_translation, no gene assigned.
- 1859 ATP + 3718 H2O + 1859 GTP + 65 Val-tRNA(Val) + 61 Ile-tRNA(Ile) + 84 Leu-tRNA(Leu) + 13 Trp-tRNA(Trp) + 16 Met-tRNA(Met) + 8 Cys-tRNA(Cys) + 25 His-tRNA(His) + 38 Tyr-tRNA(Tyr) + 40 Ala-tRNA(Ala) + 53 Asn-tRNA(Asn) + 28 Gln-tRNA(Gln) + 50 Gly-tRNA(Gly) + 74 Lys-tRNA(Lys) + 51 Phe-tRNA(Phe) + 30 Pro-tRNA(Pro) + 78 Ser-tRNA(Ser) + 44 Thr-tRNA(Thr) + 56 Asp-tRNA(Asp) + 44 s_0428 + 71 s_0748 => 3718 H+ + 1859 ADP + 3718 phosphate + 1859 GDP + 65 tRNA(Val), cytoplasmic + 61 tRNA(Ile), cytoplasmic + 84 tRNA(Leu), cytoplasmic + 13 tRNA(Trp), cytoplasmic + 16 tRNA(Met), cytoplasmic + 8 tRNA(Cys), cytoplasmic + 25 tRNA(His), cytoplasmic + 38 tRNA(Tyr), cytoplasmic + 40 tRNA(Ala), cytoplasmic + 53 tRNA(Asn), cytoplasmic + 28 tRNA(Gln), cytoplasmic + 50 tRNA(Gly), cytoplasmic + 74 tRNA(Lys), cytoplasmic + 51 tRNA(Phe), cytoplasmic + 30 tRNA(Pro), cytoplasmic + 78 tRNA(Ser), cytoplasmic + 44 tRNA(Thr), cytoplasmic + 56 tRNA(Asp), cytoplasmic + KLMA 50389 peptide + 44 s_1583 + 71 s_1591 in the cytoplasm. r_KLMA_50389_peptide_translation, no gene assigned.
- 871 ATP + 1742 H2O + 871 GTP + 39 Val-tRNA(Val) + 27 Ile-tRNA(Ile) + 40 Leu-tRNA(Leu) + 7 Trp-tRNA(Trp) + 4 Met-tRNA(Met) + 8 His-tRNA(His) + 20 Tyr-tRNA(Tyr) + 25 Ala-tRNA(Ala) + 23 Asn-tRNA(Asn) + 12 Gln-tRNA(Gln) + 22 Gly-tRNA(Gly) + 23 Lys-tRNA(Lys) + 28 Phe-tRNA(Phe) + 14 Pro-tRNA(Pro) + 40 Ser-tRNA(Ser) + 30 Thr-tRNA(Thr) + 27 Asp-tRNA(Asp) + 16 s_0428 + 30 s_0748 => 1742 H+ + 871 ADP + 1742 phosphate + 871 GDP + 39 tRNA(Val), cytoplasmic + 27 tRNA(Ile), cytoplasmic + 40 tRNA(Leu), cytoplasmic + 7 tRNA(Trp), cytoplasmic + 4 tRNA(Met), cytoplasmic + 8 tRNA(His), cytoplasmic + 20 tRNA(Tyr), cytoplasmic + 25 tRNA(Ala), cytoplasmic + 23 tRNA(Asn), cytoplasmic + 12 tRNA(Gln), cytoplasmic + 22 tRNA(Gly), cytoplasmic + 23 tRNA(Lys), cytoplasmic + 28 tRNA(Phe), cytoplasmic + 14 tRNA(Pro), cytoplasmic + 40 tRNA(Ser), cytoplasmic + 30 tRNA(Thr), cytoplasmic + 27 tRNA(Asp), cytoplasmic + KLMA 50390 peptide + 16 s_1583 + 30 s_1591 in the cytoplasm. r_KLMA_50390_peptide_translation, no gene assigned.
- 741 ATP + 1482 H2O + 741 GTP + 27 Val-tRNA(Val) + 22 Ile-tRNA(Ile) + 39 Leu-tRNA(Leu) + 4 Trp-tRNA(Trp) + 10 Met-tRNA(Met) + 4 Cys-tRNA(Cys) + 10 His-tRNA(His) + 19 Tyr-tRNA(Tyr) + 22 Ala-tRNA(Ala) + 13 Asn-tRNA(Asn) + 11 Gln-tRNA(Gln) + 33 Gly-tRNA(Gly) + 22 Lys-tRNA(Lys) + 15 Phe-tRNA(Phe) + 18 Pro-tRNA(Pro) + 34 Ser-tRNA(Ser) + 24 Thr-tRNA(Thr) + 13 Asp-tRNA(Asp) + 14 s_0428 + 16 s_0748 => 1482 H+ + 741 ADP + 1482 phosphate + 741 GDP + 27 tRNA(Val), cytoplasmic + 22 tRNA(Ile), cytoplasmic + 39 tRNA(Leu), cytoplasmic + 4 tRNA(Trp), cytoplasmic + 10 tRNA(Met), cytoplasmic + 4 tRNA(Cys), cytoplasmic + 10 tRNA(His), cytoplasmic + 19 tRNA(Tyr), cytoplasmic + 22 tRNA(Ala), cytoplasmic + 13 tRNA(Asn), cytoplasmic + 11 tRNA(Gln), cytoplasmic + 33 tRNA(Gly), cytoplasmic + 22 tRNA(Lys), cytoplasmic + 15 tRNA(Phe), cytoplasmic + 18 tRNA(Pro), cytoplasmic + 34 tRNA(Ser), cytoplasmic + 24 tRNA(Thr), cytoplasmic + 13 tRNA(Asp), cytoplasmic + KLMA 50396 peptide + 14 s_1583 + 16 s_1591 in the cytoplasm. r_KLMA_50396_peptide_translation, no gene assigned.
- 1161 ATP + 2322 H2O + 1161 GTP + 47 Val-tRNA(Val) + 30 Ile-tRNA(Ile) + 44 Leu-tRNA(Leu) + 8 Trp-tRNA(Trp) + 10 Met-tRNA(Met) + 13 Cys-tRNA(Cys) + 10 His-tRNA(His) + 16 Tyr-tRNA(Tyr) + 39 Ala-tRNA(Ala) + 22 Asn-tRNA(Asn) + 19 Gln-tRNA(Gln) + 31 Gly-tRNA(Gly) + 43 Lys-tRNA(Lys) + 28 Phe-tRNA(Phe) + 31 Pro-tRNA(Pro) + 52 Ser-tRNA(Ser) + 30 Thr-tRNA(Thr) + 36 Asp-tRNA(Asp) + 23 s_0428 + 48 s_0748 => 2322 H+ + 1161 ADP + 2322 phosphate + 1161 GDP + 47 tRNA(Val), cytoplasmic + 30 tRNA(Ile), cytoplasmic + 44 tRNA(Leu), cytoplasmic + 8 tRNA(Trp), cytoplasmic + 10 tRNA(Met), cytoplasmic + 13 tRNA(Cys), cytoplasmic + 10 tRNA(His), cytoplasmic + 16 tRNA(Tyr), cytoplasmic + 39 tRNA(Ala), cytoplasmic + 22 tRNA(Asn), cytoplasmic + 19 tRNA(Gln), cytoplasmic + 31 tRNA(Gly), cytoplasmic + 43 tRNA(Lys), cytoplasmic + 28 tRNA(Phe), cytoplasmic + 31 tRNA(Pro), cytoplasmic + 52 tRNA(Ser), cytoplasmic + 30 tRNA(Thr), cytoplasmic + 36 tRNA(Asp), cytoplasmic + KLMA 50402 peptide + 23 s_1583 + 48 s_1591 in the cytoplasm. r_KLMA_50402_peptide_translation, no gene assigned.
- 481 ATP + 962 H2O + 481 GTP + 13 Val-tRNA(Val) + 13 Ile-tRNA(Ile) + 28 Leu-tRNA(Leu) + 2 Trp-tRNA(Trp) + 4 Met-tRNA(Met) + 3 Cys-tRNA(Cys) + 7 His-tRNA(His) + 12 Tyr-tRNA(Tyr) + 15 Ala-tRNA(Ala) + 12 Asn-tRNA(Asn) + 7 Gln-tRNA(Gln) + 8 Gly-tRNA(Gly) + 20 Lys-tRNA(Lys) + 13 Phe-tRNA(Phe) + 15 Pro-tRNA(Pro) + 15 Ser-tRNA(Ser) + 7 Thr-tRNA(Thr) + 19 Asp-tRNA(Asp) + 11 s_0428 + 16 s_0748 => 962 H+ + 481 ADP + 962 phosphate + 481 GDP + 13 tRNA(Val), cytoplasmic + 13 tRNA(Ile), cytoplasmic + 28 tRNA(Leu), cytoplasmic + 2 tRNA(Trp), cytoplasmic + 4 tRNA(Met), cytoplasmic + 3 tRNA(Cys), cytoplasmic + 7 tRNA(His), cytoplasmic + 12 tRNA(Tyr), cytoplasmic + 15 tRNA(Ala), cytoplasmic + 12 tRNA(Asn), cytoplasmic + 7 tRNA(Gln), cytoplasmic + 8 tRNA(Gly), cytoplasmic + 20 tRNA(Lys), cytoplasmic + 13 tRNA(Phe), cytoplasmic + 15 tRNA(Pro), cytoplasmic + 15 tRNA(Ser), cytoplasmic + 7 tRNA(Thr), cytoplasmic + 19 tRNA(Asp), cytoplasmic + KLMA 50412 peptide + 11 s_1583 + 16 s_1591 in the cytoplasm. r_KLMA_50412_peptide_translation, no gene assigned.
- 1101 ATP + 2202 H2O + 1101 GTP + 29 Val-tRNA(Val) + 27 Ile-tRNA(Ile) + 34 Leu-tRNA(Leu) + 6 Trp-tRNA(Trp) + 11 Met-tRNA(Met) + 8 Cys-tRNA(Cys) + 21 His-tRNA(His) + 30 Tyr-tRNA(Tyr) + 34 Ala-tRNA(Ala) + 30 Asn-tRNA(Asn) + 25 Gln-tRNA(Gln) + 39 Gly-tRNA(Gly) + 33 Lys-tRNA(Lys) + 31 Phe-tRNA(Phe) + 38 Pro-tRNA(Pro) + 31 Ser-tRNA(Ser) + 33 Thr-tRNA(Thr) + 27 Asp-tRNA(Asp) + 23 s_0428 + 40 s_0748 => 2202 H+ + 1101 ADP + 2202 phosphate + 1101 GDP + 29 tRNA(Val), cytoplasmic + 27 tRNA(Ile), cytoplasmic + 34 tRNA(Leu), cytoplasmic + 6 tRNA(Trp), cytoplasmic + 11 tRNA(Met), cytoplasmic + 8 tRNA(Cys), cytoplasmic + 21 tRNA(His), cytoplasmic + 30 tRNA(Tyr), cytoplasmic + 34 tRNA(Ala), cytoplasmic + 30 tRNA(Asn), cytoplasmic + 25 tRNA(Gln), cytoplasmic + 39 tRNA(Gly), cytoplasmic + 33 tRNA(Lys), cytoplasmic + 31 tRNA(Phe), cytoplasmic + 38 tRNA(Pro), cytoplasmic + 31 tRNA(Ser), cytoplasmic + 33 tRNA(Thr), cytoplasmic + 27 tRNA(Asp), cytoplasmic + KLMA 50419 peptide + 23 s_1583 + 40 s_1591 in the cytoplasm. r_KLMA_50419_peptide_translation, no gene assigned.
- 2205 ATP + 4410 H2O + 2205 GTP + 74 Val-tRNA(Val) + 65 Ile-tRNA(Ile) + 93 Leu-tRNA(Leu) + 23 Trp-tRNA(Trp) + 16 Met-tRNA(Met) + 13 Cys-tRNA(Cys) + 22 His-tRNA(His) + 34 Tyr-tRNA(Tyr) + 87 Ala-tRNA(Ala) + 48 Asn-tRNA(Asn) + 41 Gln-tRNA(Gln) + 60 Gly-tRNA(Gly) + 110 Lys-tRNA(Lys) + 46 Phe-tRNA(Phe) + 48 Pro-tRNA(Pro) + 66 Ser-tRNA(Ser) + 56 Thr-tRNA(Thr) + 63 Asp-tRNA(Asp) + 38 s_0428 + 99 s_0748 => 4410 H+ + 2205 ADP + 4410 phosphate + 2205 GDP + 74 tRNA(Val), cytoplasmic + 65 tRNA(Ile), cytoplasmic + 93 tRNA(Leu), cytoplasmic + 23 tRNA(Trp), cytoplasmic + 16 tRNA(Met), cytoplasmic + 13 tRNA(Cys), cytoplasmic + 22 tRNA(His), cytoplasmic + 34 tRNA(Tyr), cytoplasmic + 87 tRNA(Ala), cytoplasmic + 48 tRNA(Asn), cytoplasmic + 41 tRNA(Gln), cytoplasmic + 60 tRNA(Gly), cytoplasmic + 110 tRNA(Lys), cytoplasmic + 46 tRNA(Phe), cytoplasmic + 48 tRNA(Pro), cytoplasmic + 66 tRNA(Ser), cytoplasmic + 56 tRNA(Thr), cytoplasmic + 63 tRNA(Asp), cytoplasmic + KLMA 50431 peptide + 38 s_1583 + 99 s_1591 in the cytoplasm. r_KLMA_50431_peptide_translation, no gene assigned.
- 633 ATP + 1266 H2O + 633 GTP + 31 Val-tRNA(Val) + 18 Ile-tRNA(Ile) + 30 Leu-tRNA(Leu) + 4 Trp-tRNA(Trp) + 12 Met-tRNA(Met) + 3 Cys-tRNA(Cys) + 4 His-tRNA(His) + 13 Tyr-tRNA(Tyr) + 20 Ala-tRNA(Ala) + 10 Asn-tRNA(Asn) + 12 Gln-tRNA(Gln) + 22 Gly-tRNA(Gly) + 16 Lys-tRNA(Lys) + 8 Phe-tRNA(Phe) + 11 Pro-tRNA(Pro) + 30 Ser-tRNA(Ser) + 30 Thr-tRNA(Thr) + 8 Asp-tRNA(Asp) + 19 s_0428 + 15 s_0748 => 1266 H+ + 633 ADP + 1266 phosphate + 633 GDP + 31 tRNA(Val), cytoplasmic + 18 tRNA(Ile), cytoplasmic + 30 tRNA(Leu), cytoplasmic + 4 tRNA(Trp), cytoplasmic + 12 tRNA(Met), cytoplasmic + 3 tRNA(Cys), cytoplasmic + 4 tRNA(His), cytoplasmic + 13 tRNA(Tyr), cytoplasmic + 20 tRNA(Ala), cytoplasmic + 10 tRNA(Asn), cytoplasmic + 12 tRNA(Gln), cytoplasmic + 22 tRNA(Gly), cytoplasmic + 16 tRNA(Lys), cytoplasmic + 8 tRNA(Phe), cytoplasmic + 11 tRNA(Pro), cytoplasmic + 30 tRNA(Ser), cytoplasmic + 30 tRNA(Thr), cytoplasmic + 8 tRNA(Asp), cytoplasmic + KLMA 50433 peptide + 19 s_1583 + 15 s_1591 in the cytoplasm. r_KLMA_50433_peptide_translation, no gene assigned.
- 473 ATP + 946 H2O + 473 GTP + 18 Val-tRNA(Val) + 14 Ile-tRNA(Ile) + 29 Leu-tRNA(Leu) + 5 Trp-tRNA(Trp) + 12 Met-tRNA(Met) + 5 Cys-tRNA(Cys) + 6 His-tRNA(His) + 13 Tyr-tRNA(Tyr) + 24 Ala-tRNA(Ala) + 8 Asn-tRNA(Asn) + 10 Gln-tRNA(Gln) + 12 Gly-tRNA(Gly) + 14 Lys-tRNA(Lys) + 9 Phe-tRNA(Phe) + 7 Pro-tRNA(Pro) + 16 Ser-tRNA(Ser) + 12 Thr-tRNA(Thr) + 7 Asp-tRNA(Asp) + 8 s_0428 + 7 s_0748 => 946 H+ + 473 ADP + 946 phosphate + 473 GDP + 18 tRNA(Val), cytoplasmic + 14 tRNA(Ile), cytoplasmic + 29 tRNA(Leu), cytoplasmic + 5 tRNA(Trp), cytoplasmic + 12 tRNA(Met), cytoplasmic + 5 tRNA(Cys), cytoplasmic + 6 tRNA(His), cytoplasmic + 13 tRNA(Tyr), cytoplasmic + 24 tRNA(Ala), cytoplasmic + 8 tRNA(Asn), cytoplasmic + 10 tRNA(Gln), cytoplasmic + 12 tRNA(Gly), cytoplasmic + 14 tRNA(Lys), cytoplasmic + 9 tRNA(Phe), cytoplasmic + 7 tRNA(Pro), cytoplasmic + 16 tRNA(Ser), cytoplasmic + 12 tRNA(Thr), cytoplasmic + 7 tRNA(Asp), cytoplasmic + KLMA 50434 peptide + 8 s_1583 + 7 s_1591 in the cytoplasm. r_KLMA_50434_peptide_translation, no gene assigned.
- 167 ATP + 334 H2O + 167 GTP + 11 Val-tRNA(Val) + 3 Ile-tRNA(Ile) + 6 Leu-tRNA(Leu) + 6 Met-tRNA(Met) + 2 Tyr-tRNA(Tyr) + 10 Ala-tRNA(Ala) + 2 Asn-tRNA(Asn) + 2 Gln-tRNA(Gln) + 4 Gly-tRNA(Gly) + 5 Lys-tRNA(Lys) + 5 Phe-tRNA(Phe) + 3 Pro-tRNA(Pro) + 7 Ser-tRNA(Ser) + 7 Thr-tRNA(Thr) + 4 Asp-tRNA(Asp) + s_0428 + 5 s_0748 => 334 H+ + 167 ADP + 334 phosphate + 167 GDP + 11 tRNA(Val), cytoplasmic + 3 tRNA(Ile), cytoplasmic + 6 tRNA(Leu), cytoplasmic + 6 tRNA(Met), cytoplasmic + 2 tRNA(Tyr), cytoplasmic + 10 tRNA(Ala), cytoplasmic + 2 tRNA(Asn), cytoplasmic + 2 tRNA(Gln), cytoplasmic + 4 tRNA(Gly), cytoplasmic + 5 tRNA(Lys), cytoplasmic + 5 tRNA(Phe), cytoplasmic + 3 tRNA(Pro), cytoplasmic + 7 tRNA(Ser), cytoplasmic + 7 tRNA(Thr), cytoplasmic + 4 tRNA(Asp), cytoplasmic + KLMA 50447 peptide + s_1583 + 5 s_1591 in the cytoplasm. r_KLMA_50447_peptide_translation, no gene assigned.
- 827 ATP + 1654 H2O + 827 GTP + 28 Val-tRNA(Val) + 33 Ile-tRNA(Ile) + 43 Leu-tRNA(Leu) + Trp-tRNA(Trp) + 6 Met-tRNA(Met) + 5 Cys-tRNA(Cys) + 7 His-tRNA(His) + 13 Tyr-tRNA(Tyr) + 27 Ala-tRNA(Ala) + 17 Asn-tRNA(Asn) + 15 Gln-tRNA(Gln) + 24 Gly-tRNA(Gly) + 27 Lys-tRNA(Lys) + 18 Phe-tRNA(Phe) + 19 Pro-tRNA(Pro) + 37 Ser-tRNA(Ser) + 27 Thr-tRNA(Thr) + 31 Asp-tRNA(Asp) + 17 s_0428 + 18 s_0748 => 1654 H+ + 827 ADP + 1654 phosphate + 827 GDP + 28 tRNA(Val), cytoplasmic + 33 tRNA(Ile), cytoplasmic + 43 tRNA(Leu), cytoplasmic + tRNA(Trp), cytoplasmic + 6 tRNA(Met), cytoplasmic + 5 tRNA(Cys), cytoplasmic + 7 tRNA(His), cytoplasmic + 13 tRNA(Tyr), cytoplasmic + 27 tRNA(Ala), cytoplasmic + 17 tRNA(Asn), cytoplasmic + 15 tRNA(Gln), cytoplasmic + 24 tRNA(Gly), cytoplasmic + 27 tRNA(Lys), cytoplasmic + 18 tRNA(Phe), cytoplasmic + 19 tRNA(Pro), cytoplasmic + 37 tRNA(Ser), cytoplasmic + 27 tRNA(Thr), cytoplasmic + 31 tRNA(Asp), cytoplasmic + KLMA 50452 peptide + 17 s_1583 + 18 s_1591 in the cytoplasm. r_KLMA_50452_peptide_translation, no gene assigned.
- 299 ATP + 598 H2O + 299 GTP + 14 Val-tRNA(Val) + 11 Ile-tRNA(Ile) + 8 Leu-tRNA(Leu) + 2 Met-tRNA(Met) + Cys-tRNA(Cys) + 2 His-tRNA(His) + 4 Tyr-tRNA(Tyr) + 14 Ala-tRNA(Ala) + 4 Asn-tRNA(Asn) + 8 Gln-tRNA(Gln) + 18 Gly-tRNA(Gly) + 7 Lys-tRNA(Lys) + 4 Phe-tRNA(Phe) + 5 Pro-tRNA(Pro) + 10 Ser-tRNA(Ser) + 11 Thr-tRNA(Thr) + 10 Asp-tRNA(Asp) + 9 s_0428 + 7 s_0748 => 598 H+ + 299 ADP + 598 phosphate + 299 GDP + 14 tRNA(Val), cytoplasmic + 11 tRNA(Ile), cytoplasmic + 8 tRNA(Leu), cytoplasmic + 2 tRNA(Met), cytoplasmic + tRNA(Cys), cytoplasmic + 2 tRNA(His), cytoplasmic + 4 tRNA(Tyr), cytoplasmic + 14 tRNA(Ala), cytoplasmic + 4 tRNA(Asn), cytoplasmic + 8 tRNA(Gln), cytoplasmic + 18 tRNA(Gly), cytoplasmic + 7 tRNA(Lys), cytoplasmic + 4 tRNA(Phe), cytoplasmic + 5 tRNA(Pro), cytoplasmic + 10 tRNA(Ser), cytoplasmic + 11 tRNA(Thr), cytoplasmic + 10 tRNA(Asp), cytoplasmic + KLMA 50459 peptide + 9 s_1583 + 7 s_1591 in the cytoplasm. r_KLMA_50459_peptide_translation, no gene assigned.
- 477 ATP + 954 H2O + 477 GTP + 27 Val-tRNA(Val) + 23 Ile-tRNA(Ile) + 13 Leu-tRNA(Leu) + Trp-tRNA(Trp) + 4 Met-tRNA(Met) + 3 Cys-tRNA(Cys) + 7 His-tRNA(His) + 5 Tyr-tRNA(Tyr) + 12 Ala-tRNA(Ala) + 8 Asn-tRNA(Asn) + 8 Gln-tRNA(Gln) + 21 Gly-tRNA(Gly) + 17 Lys-tRNA(Lys) + 9 Phe-tRNA(Phe) + 5 Pro-tRNA(Pro) + 19 Ser-tRNA(Ser) + 17 Thr-tRNA(Thr) + 16 Asp-tRNA(Asp) + 6 s_0428 + 17 s_0748 => 954 H+ + 477 ADP + 954 phosphate + 477 GDP + 27 tRNA(Val), cytoplasmic + 23 tRNA(Ile), cytoplasmic + 13 tRNA(Leu), cytoplasmic + tRNA(Trp), cytoplasmic + 4 tRNA(Met), cytoplasmic + 3 tRNA(Cys), cytoplasmic + 7 tRNA(His), cytoplasmic + 5 tRNA(Tyr), cytoplasmic + 12 tRNA(Ala), cytoplasmic + 8 tRNA(Asn), cytoplasmic + 8 tRNA(Gln), cytoplasmic + 21 tRNA(Gly), cytoplasmic + 17 tRNA(Lys), cytoplasmic + 9 tRNA(Phe), cytoplasmic + 5 tRNA(Pro), cytoplasmic + 19 tRNA(Ser), cytoplasmic + 17 tRNA(Thr), cytoplasmic + 16 tRNA(Asp), cytoplasmic + KLMA 50467 peptide + 6 s_1583 + 17 s_1591 in the cytoplasm. r_KLMA_50467_peptide_translation, no gene assigned.
- 347 ATP + 694 H2O + 347 GTP + 13 Val-tRNA(Val) + 6 Ile-tRNA(Ile) + 22 Leu-tRNA(Leu) + Trp-tRNA(Trp) + 6 Met-tRNA(Met) + 3 His-tRNA(His) + 5 Tyr-tRNA(Tyr) + 7 Ala-tRNA(Ala) + 5 Asn-tRNA(Asn) + 6 Gln-tRNA(Gln) + 10 Gly-tRNA(Gly) + 27 Lys-tRNA(Lys) + 3 Phe-tRNA(Phe) + Pro-tRNA(Pro) + 13 Ser-tRNA(Ser) + 11 Thr-tRNA(Thr) + 9 Asp-tRNA(Asp) + 7 s_0428 + 18 s_0748 => 694 H+ + 347 ADP + 694 phosphate + 347 GDP + 13 tRNA(Val), cytoplasmic + 6 tRNA(Ile), cytoplasmic + 22 tRNA(Leu), cytoplasmic + tRNA(Trp), cytoplasmic + 6 tRNA(Met), cytoplasmic + 3 tRNA(His), cytoplasmic + 5 tRNA(Tyr), cytoplasmic + 7 tRNA(Ala), cytoplasmic + 5 tRNA(Asn), cytoplasmic + 6 tRNA(Gln), cytoplasmic + 10 tRNA(Gly), cytoplasmic + 27 tRNA(Lys), cytoplasmic + 3 tRNA(Phe), cytoplasmic + tRNA(Pro), cytoplasmic + 13 tRNA(Ser), cytoplasmic + 11 tRNA(Thr), cytoplasmic + 9 tRNA(Asp), cytoplasmic + KLMA 50469 peptide + 7 s_1583 + 18 s_1591 in the cytoplasm. r_KLMA_50469_peptide_translation, no gene assigned.
- 2067 ATP + 4134 H2O + 2067 GTP + 80 Val-tRNA(Val) + 66 Ile-tRNA(Ile) + 103 Leu-tRNA(Leu) + 9 Trp-tRNA(Trp) + 7 Met-tRNA(Met) + 3 Cys-tRNA(Cys) + 9 His-tRNA(His) + 42 Tyr-tRNA(Tyr) + 73 Ala-tRNA(Ala) + 60 Asn-tRNA(Asn) + 36 Gln-tRNA(Gln) + 54 Gly-tRNA(Gly) + 69 Lys-tRNA(Lys) + 54 Phe-tRNA(Phe) + 46 Pro-tRNA(Pro) + 86 Ser-tRNA(Ser) + 55 Thr-tRNA(Thr) + 60 Asp-tRNA(Asp) + 39 s_0428 + 82 s_0748 => 4134 H+ + 2067 ADP + 4134 phosphate + 2067 GDP + 80 tRNA(Val), cytoplasmic + 66 tRNA(Ile), cytoplasmic + 103 tRNA(Leu), cytoplasmic + 9 tRNA(Trp), cytoplasmic + 7 tRNA(Met), cytoplasmic + 3 tRNA(Cys), cytoplasmic + 9 tRNA(His), cytoplasmic + 42 tRNA(Tyr), cytoplasmic + 73 tRNA(Ala), cytoplasmic + 60 tRNA(Asn), cytoplasmic + 36 tRNA(Gln), cytoplasmic + 54 tRNA(Gly), cytoplasmic + 69 tRNA(Lys), cytoplasmic + 54 tRNA(Phe), cytoplasmic + 46 tRNA(Pro), cytoplasmic + 86 tRNA(Ser), cytoplasmic + 55 tRNA(Thr), cytoplasmic + 60 tRNA(Asp), cytoplasmic + KLMA 50471 peptide + 39 s_1583 + 82 s_1591 in the cytoplasm. r_KLMA_50471_peptide_translation, no gene assigned.
- 521 ATP + 1042 H2O + 521 GTP + 27 Val-tRNA(Val) + 10 Ile-tRNA(Ile) + 29 Leu-tRNA(Leu) + 6 Trp-tRNA(Trp) + 3 Met-tRNA(Met) + 10 Cys-tRNA(Cys) + 6 His-tRNA(His) + 9 Tyr-tRNA(Tyr) + 13 Ala-tRNA(Ala) + 14 Asn-tRNA(Asn) + 12 Gln-tRNA(Gln) + 18 Gly-tRNA(Gly) + 21 Lys-tRNA(Lys) + 9 Phe-tRNA(Phe) + 5 Pro-tRNA(Pro) + 15 Ser-tRNA(Ser) + 14 Thr-tRNA(Thr) + 21 Asp-tRNA(Asp) + 6 s_0428 + 12 s_0748 => 1042 H+ + 521 ADP + 1042 phosphate + 521 GDP + 27 tRNA(Val), cytoplasmic + 10 tRNA(Ile), cytoplasmic + 29 tRNA(Leu), cytoplasmic + 6 tRNA(Trp), cytoplasmic + 3 tRNA(Met), cytoplasmic + 10 tRNA(Cys), cytoplasmic + 6 tRNA(His), cytoplasmic + 9 tRNA(Tyr), cytoplasmic + 13 tRNA(Ala), cytoplasmic + 14 tRNA(Asn), cytoplasmic + 12 tRNA(Gln), cytoplasmic + 18 tRNA(Gly), cytoplasmic + 21 tRNA(Lys), cytoplasmic + 9 tRNA(Phe), cytoplasmic + 5 tRNA(Pro), cytoplasmic + 15 tRNA(Ser), cytoplasmic + 14 tRNA(Thr), cytoplasmic + 21 tRNA(Asp), cytoplasmic + KLMA 50477 peptide + 6 s_1583 + 12 s_1591 in the cytoplasm. r_KLMA_50477_peptide_translation, no gene assigned.
- 341 ATP + 682 H2O + 341 GTP + 18 Val-tRNA(Val) + 13 Ile-tRNA(Ile) + 17 Leu-tRNA(Leu) + 2 Trp-tRNA(Trp) + 4 Met-tRNA(Met) + 2 Cys-tRNA(Cys) + 2 His-tRNA(His) + 2 Tyr-tRNA(Tyr) + 17 Ala-tRNA(Ala) + 9 Asn-tRNA(Asn) + 2 Gln-tRNA(Gln) + 13 Gly-tRNA(Gly) + 5 Lys-tRNA(Lys) + 19 Phe-tRNA(Phe) + 2 Pro-tRNA(Pro) + 16 Ser-tRNA(Ser) + 11 Thr-tRNA(Thr) + 4 Asp-tRNA(Asp) + 11 s_0428 + s_0748 => 682 H+ + 341 ADP + 682 phosphate + 341 GDP + 18 tRNA(Val), cytoplasmic + 13 tRNA(Ile), cytoplasmic + 17 tRNA(Leu), cytoplasmic + 2 tRNA(Trp), cytoplasmic + 4 tRNA(Met), cytoplasmic + 2 tRNA(Cys), cytoplasmic + 2 tRNA(His), cytoplasmic + 2 tRNA(Tyr), cytoplasmic + 17 tRNA(Ala), cytoplasmic + 9 tRNA(Asn), cytoplasmic + 2 tRNA(Gln), cytoplasmic + 13 tRNA(Gly), cytoplasmic + 5 tRNA(Lys), cytoplasmic + 19 tRNA(Phe), cytoplasmic + 2 tRNA(Pro), cytoplasmic + 16 tRNA(Ser), cytoplasmic + 11 tRNA(Thr), cytoplasmic + 4 tRNA(Asp), cytoplasmic + KLMA 50482 peptide + 11 s_1583 + s_1591 in the cytoplasm. r_KLMA_50482_peptide_translation, no gene assigned.
- 1063 ATP + 2126 H2O + 1063 GTP + 41 Val-tRNA(Val) + 33 Ile-tRNA(Ile) + 48 Leu-tRNA(Leu) + 4 Trp-tRNA(Trp) + 12 Met-tRNA(Met) + 5 Cys-tRNA(Cys) + 6 His-tRNA(His) + 22 Tyr-tRNA(Tyr) + 43 Ala-tRNA(Ala) + 38 Asn-tRNA(Asn) + 14 Gln-tRNA(Gln) + 32 Gly-tRNA(Gly) + 36 Lys-tRNA(Lys) + 24 Phe-tRNA(Phe) + 22 Pro-tRNA(Pro) + 38 Ser-tRNA(Ser) + 23 Thr-tRNA(Thr) + 37 Asp-tRNA(Asp) + 21 s_0428 + 32 s_0748 => 2126 H+ + 1063 ADP + 2126 phosphate + 1063 GDP + 41 tRNA(Val), cytoplasmic + 33 tRNA(Ile), cytoplasmic + 48 tRNA(Leu), cytoplasmic + 4 tRNA(Trp), cytoplasmic + 12 tRNA(Met), cytoplasmic + 5 tRNA(Cys), cytoplasmic + 6 tRNA(His), cytoplasmic + 22 tRNA(Tyr), cytoplasmic + 43 tRNA(Ala), cytoplasmic + 38 tRNA(Asn), cytoplasmic + 14 tRNA(Gln), cytoplasmic + 32 tRNA(Gly), cytoplasmic + 36 tRNA(Lys), cytoplasmic + 24 tRNA(Phe), cytoplasmic + 22 tRNA(Pro), cytoplasmic + 38 tRNA(Ser), cytoplasmic + 23 tRNA(Thr), cytoplasmic + 37 tRNA(Asp), cytoplasmic + KLMA 50488 peptide + 21 s_1583 + 32 s_1591 in the cytoplasm. r_KLMA_50488_peptide_translation, no gene assigned.
- 1081 ATP + 2162 H2O + 1081 GTP + 35 Val-tRNA(Val) + 34 Ile-tRNA(Ile) + 56 Leu-tRNA(Leu) + 11 Trp-tRNA(Trp) + 10 Met-tRNA(Met) + 3 Cys-tRNA(Cys) + 14 His-tRNA(His) + 22 Tyr-tRNA(Tyr) + 21 Ala-tRNA(Ala) + 26 Asn-tRNA(Asn) + 23 Gln-tRNA(Gln) + 24 Gly-tRNA(Gly) + 34 Lys-tRNA(Lys) + 18 Phe-tRNA(Phe) + 28 Pro-tRNA(Pro) + 55 Ser-tRNA(Ser) + 22 Thr-tRNA(Thr) + 37 Asp-tRNA(Asp) + 26 s_0428 + 41 s_0748 => 2162 H+ + 1081 ADP + 2162 phosphate + 1081 GDP + 35 tRNA(Val), cytoplasmic + 34 tRNA(Ile), cytoplasmic + 56 tRNA(Leu), cytoplasmic + 11 tRNA(Trp), cytoplasmic + 10 tRNA(Met), cytoplasmic + 3 tRNA(Cys), cytoplasmic + 14 tRNA(His), cytoplasmic + 22 tRNA(Tyr), cytoplasmic + 21 tRNA(Ala), cytoplasmic + 26 tRNA(Asn), cytoplasmic + 23 tRNA(Gln), cytoplasmic + 24 tRNA(Gly), cytoplasmic + 34 tRNA(Lys), cytoplasmic + 18 tRNA(Phe), cytoplasmic + 28 tRNA(Pro), cytoplasmic + 55 tRNA(Ser), cytoplasmic + 22 tRNA(Thr), cytoplasmic + 37 tRNA(Asp), cytoplasmic + KLMA 50492 peptide + 26 s_1583 + 41 s_1591 in the cytoplasm. r_KLMA_50492_peptide_translation, no gene assigned.
- 913 ATP + 1826 H2O + 913 GTP + 34 Val-tRNA(Val) + 25 Ile-tRNA(Ile) + 38 Leu-tRNA(Leu) + 14 Met-tRNA(Met) + Cys-tRNA(Cys) + 3 His-tRNA(His) + 7 Tyr-tRNA(Tyr) + 65 Ala-tRNA(Ala) + 14 Asn-tRNA(Asn) + 8 Gln-tRNA(Gln) + 34 Gly-tRNA(Gly) + 34 Lys-tRNA(Lys) + 13 Phe-tRNA(Phe) + 31 Pro-tRNA(Pro) + 35 Ser-tRNA(Ser) + 27 Thr-tRNA(Thr) + 18 Asp-tRNA(Asp) + 23 s_0428 + 32 s_0748 => 1826 H+ + 913 ADP + 1826 phosphate + 913 GDP + 34 tRNA(Val), cytoplasmic + 25 tRNA(Ile), cytoplasmic + 38 tRNA(Leu), cytoplasmic + 14 tRNA(Met), cytoplasmic + tRNA(Cys), cytoplasmic + 3 tRNA(His), cytoplasmic + 7 tRNA(Tyr), cytoplasmic + 65 tRNA(Ala), cytoplasmic + 14 tRNA(Asn), cytoplasmic + 8 tRNA(Gln), cytoplasmic + 34 tRNA(Gly), cytoplasmic + 34 tRNA(Lys), cytoplasmic + 13 tRNA(Phe), cytoplasmic + 31 tRNA(Pro), cytoplasmic + 35 tRNA(Ser), cytoplasmic + 27 tRNA(Thr), cytoplasmic + 18 tRNA(Asp), cytoplasmic + KLMA 50493 peptide + 23 s_1583 + 32 s_1591 in the cytoplasm. r_KLMA_50493_peptide_translation, no gene assigned.
- 731 ATP + 1462 H2O + 731 GTP + 32 Val-tRNA(Val) + 28 Ile-tRNA(Ile) + 33 Leu-tRNA(Leu) + 2 Trp-tRNA(Trp) + 5 Met-tRNA(Met) + 9 Cys-tRNA(Cys) + 6 His-tRNA(His) + 6 Tyr-tRNA(Tyr) + 29 Ala-tRNA(Ala) + 15 Asn-tRNA(Asn) + 9 Gln-tRNA(Gln) + 29 Gly-tRNA(Gly) + 31 Lys-tRNA(Lys) + 11 Phe-tRNA(Phe) + 21 Pro-tRNA(Pro) + 26 Ser-tRNA(Ser) + 14 Thr-tRNA(Thr) + 23 Asp-tRNA(Asp) + 12 s_0428 + 24 s_0748 => 1462 H+ + 731 ADP + 1462 phosphate + 731 GDP + 32 tRNA(Val), cytoplasmic + 28 tRNA(Ile), cytoplasmic + 33 tRNA(Leu), cytoplasmic + 2 tRNA(Trp), cytoplasmic + 5 tRNA(Met), cytoplasmic + 9 tRNA(Cys), cytoplasmic + 6 tRNA(His), cytoplasmic + 6 tRNA(Tyr), cytoplasmic + 29 tRNA(Ala), cytoplasmic + 15 tRNA(Asn), cytoplasmic + 9 tRNA(Gln), cytoplasmic + 29 tRNA(Gly), cytoplasmic + 31 tRNA(Lys), cytoplasmic + 11 tRNA(Phe), cytoplasmic + 21 tRNA(Pro), cytoplasmic + 26 tRNA(Ser), cytoplasmic + 14 tRNA(Thr), cytoplasmic + 23 tRNA(Asp), cytoplasmic + KLMA 50503 peptide + 12 s_1583 + 24 s_1591 in the cytoplasm. r_KLMA_50503_peptide_translation, no gene assigned.
- 1793 ATP + 3586 H2O + 1793 GTP + 60 Val-tRNA(Val) + 53 Ile-tRNA(Ile) + 85 Leu-tRNA(Leu) + 16 Trp-tRNA(Trp) + 14 Met-tRNA(Met) + 11 Cys-tRNA(Cys) + 25 His-tRNA(His) + 20 Tyr-tRNA(Tyr) + 66 Ala-tRNA(Ala) + 40 Asn-tRNA(Asn) + 22 Gln-tRNA(Gln) + 55 Gly-tRNA(Gly) + 50 Lys-tRNA(Lys) + 39 Phe-tRNA(Phe) + 36 Pro-tRNA(Pro) + 88 Ser-tRNA(Ser) + 56 Thr-tRNA(Thr) + 45 Asp-tRNA(Asp) + 41 s_0428 + 74 s_0748 => 3586 H+ + 1793 ADP + 3586 phosphate + 1793 GDP + 60 tRNA(Val), cytoplasmic + 53 tRNA(Ile), cytoplasmic + 85 tRNA(Leu), cytoplasmic + 16 tRNA(Trp), cytoplasmic + 14 tRNA(Met), cytoplasmic + 11 tRNA(Cys), cytoplasmic + 25 tRNA(His), cytoplasmic + 20 tRNA(Tyr), cytoplasmic + 66 tRNA(Ala), cytoplasmic + 40 tRNA(Asn), cytoplasmic + 22 tRNA(Gln), cytoplasmic + 55 tRNA(Gly), cytoplasmic + 50 tRNA(Lys), cytoplasmic + 39 tRNA(Phe), cytoplasmic + 36 tRNA(Pro), cytoplasmic + 88 tRNA(Ser), cytoplasmic + 56 tRNA(Thr), cytoplasmic + 45 tRNA(Asp), cytoplasmic + KLMA 50506 peptide + 41 s_1583 + 74 s_1591 in the cytoplasm. r_KLMA_50506_peptide_translation, no gene assigned.
- 1663 ATP + 3326 H2O + 1663 GTP + 43 Val-tRNA(Val) + 63 Ile-tRNA(Ile) + 81 Leu-tRNA(Leu) + 13 Trp-tRNA(Trp) + 20 Met-tRNA(Met) + 11 Cys-tRNA(Cys) + 13 His-tRNA(His) + 38 Tyr-tRNA(Tyr) + 47 Ala-tRNA(Ala) + 48 Asn-tRNA(Asn) + 19 Gln-tRNA(Gln) + 65 Gly-tRNA(Gly) + 44 Lys-tRNA(Lys) + 59 Phe-tRNA(Phe) + 24 Pro-tRNA(Pro) + 91 Ser-tRNA(Ser) + 48 Thr-tRNA(Thr) + 37 Asp-tRNA(Asp) + 35 s_0428 + 32 s_0748 => 3326 H+ + 1663 ADP + 3326 phosphate + 1663 GDP + 43 tRNA(Val), cytoplasmic + 63 tRNA(Ile), cytoplasmic + 81 tRNA(Leu), cytoplasmic + 13 tRNA(Trp), cytoplasmic + 20 tRNA(Met), cytoplasmic + 11 tRNA(Cys), cytoplasmic + 13 tRNA(His), cytoplasmic + 38 tRNA(Tyr), cytoplasmic + 47 tRNA(Ala), cytoplasmic + 48 tRNA(Asn), cytoplasmic + 19 tRNA(Gln), cytoplasmic + 65 tRNA(Gly), cytoplasmic + 44 tRNA(Lys), cytoplasmic + 59 tRNA(Phe), cytoplasmic + 24 tRNA(Pro), cytoplasmic + 91 tRNA(Ser), cytoplasmic + 48 tRNA(Thr), cytoplasmic + 37 tRNA(Asp), cytoplasmic + KLMA 50507 peptide + 35 s_1583 + 32 s_1591 in the cytoplasm. r_KLMA_50507_peptide_translation, no gene assigned.
- 935 ATP + 1870 H2O + 935 GTP + 35 Val-tRNA(Val) + 32 Ile-tRNA(Ile) + 55 Leu-tRNA(Leu) + 3 Trp-tRNA(Trp) + 11 Met-tRNA(Met) + 4 Cys-tRNA(Cys) + 11 His-tRNA(His) + 19 Tyr-tRNA(Tyr) + 31 Ala-tRNA(Ala) + 30 Asn-tRNA(Asn) + 14 Gln-tRNA(Gln) + 27 Gly-tRNA(Gly) + 37 Lys-tRNA(Lys) + 11 Phe-tRNA(Phe) + 26 Pro-tRNA(Pro) + 30 Ser-tRNA(Ser) + 23 Thr-tRNA(Thr) + 23 Asp-tRNA(Asp) + 19 s_0428 + 26 s_0748 => 1870 H+ + 935 ADP + 1870 phosphate + 935 GDP + 35 tRNA(Val), cytoplasmic + 32 tRNA(Ile), cytoplasmic + 55 tRNA(Leu), cytoplasmic + 3 tRNA(Trp), cytoplasmic + 11 tRNA(Met), cytoplasmic + 4 tRNA(Cys), cytoplasmic + 11 tRNA(His), cytoplasmic + 19 tRNA(Tyr), cytoplasmic + 31 tRNA(Ala), cytoplasmic + 30 tRNA(Asn), cytoplasmic + 14 tRNA(Gln), cytoplasmic + 27 tRNA(Gly), cytoplasmic + 37 tRNA(Lys), cytoplasmic + 11 tRNA(Phe), cytoplasmic + 26 tRNA(Pro), cytoplasmic + 30 tRNA(Ser), cytoplasmic + 23 tRNA(Thr), cytoplasmic + 23 tRNA(Asp), cytoplasmic + KLMA 50513 peptide + 19 s_1583 + 26 s_1591 in the cytoplasm. r_KLMA_50513_peptide_translation, no gene assigned.
- 591 ATP + 1182 H2O + 591 GTP + 26 Val-tRNA(Val) + 17 Ile-tRNA(Ile) + 26 Leu-tRNA(Leu) + 3 Trp-tRNA(Trp) + 6 Met-tRNA(Met) + 7 Cys-tRNA(Cys) + 6 His-tRNA(His) + 15 Tyr-tRNA(Tyr) + 19 Ala-tRNA(Ala) + 16 Asn-tRNA(Asn) + 9 Gln-tRNA(Gln) + 15 Gly-tRNA(Gly) + 21 Lys-tRNA(Lys) + 14 Phe-tRNA(Phe) + 16 Pro-tRNA(Pro) + 19 Ser-tRNA(Ser) + 15 Thr-tRNA(Thr) + 16 Asp-tRNA(Asp) + 9 s_0428 + 20 s_0748 => 1182 H+ + 591 ADP + 1182 phosphate + 591 GDP + 26 tRNA(Val), cytoplasmic + 17 tRNA(Ile), cytoplasmic + 26 tRNA(Leu), cytoplasmic + 3 tRNA(Trp), cytoplasmic + 6 tRNA(Met), cytoplasmic + 7 tRNA(Cys), cytoplasmic + 6 tRNA(His), cytoplasmic + 15 tRNA(Tyr), cytoplasmic + 19 tRNA(Ala), cytoplasmic + 16 tRNA(Asn), cytoplasmic + 9 tRNA(Gln), cytoplasmic + 15 tRNA(Gly), cytoplasmic + 21 tRNA(Lys), cytoplasmic + 14 tRNA(Phe), cytoplasmic + 16 tRNA(Pro), cytoplasmic + 19 tRNA(Ser), cytoplasmic + 15 tRNA(Thr), cytoplasmic + 16 tRNA(Asp), cytoplasmic + KLMA 50519 peptide + 9 s_1583 + 20 s_1591 in the cytoplasm. r_KLMA_50519_peptide_translation, no gene assigned.
- 1371 ATP + 2742 H2O + 1371 GTP + 66 Val-tRNA(Val) + 38 Ile-tRNA(Ile) + 51 Leu-tRNA(Leu) + 13 Trp-tRNA(Trp) + 9 Met-tRNA(Met) + 8 Cys-tRNA(Cys) + 23 His-tRNA(His) + 28 Tyr-tRNA(Tyr) + 57 Ala-tRNA(Ala) + 17 Asn-tRNA(Asn) + 17 Gln-tRNA(Gln) + 62 Gly-tRNA(Gly) + 37 Lys-tRNA(Lys) + 24 Phe-tRNA(Phe) + 39 Pro-tRNA(Pro) + 46 Ser-tRNA(Ser) + 37 Thr-tRNA(Thr) + 38 Asp-tRNA(Asp) + 31 s_0428 + 44 s_0748 => 2742 H+ + 1371 ADP + 2742 phosphate + 1371 GDP + 66 tRNA(Val), cytoplasmic + 38 tRNA(Ile), cytoplasmic + 51 tRNA(Leu), cytoplasmic + 13 tRNA(Trp), cytoplasmic + 9 tRNA(Met), cytoplasmic + 8 tRNA(Cys), cytoplasmic + 23 tRNA(His), cytoplasmic + 28 tRNA(Tyr), cytoplasmic + 57 tRNA(Ala), cytoplasmic + 17 tRNA(Asn), cytoplasmic + 17 tRNA(Gln), cytoplasmic + 62 tRNA(Gly), cytoplasmic + 37 tRNA(Lys), cytoplasmic + 24 tRNA(Phe), cytoplasmic + 39 tRNA(Pro), cytoplasmic + 46 tRNA(Ser), cytoplasmic + 37 tRNA(Thr), cytoplasmic + 38 tRNA(Asp), cytoplasmic + KLMA 50533 peptide + 31 s_1583 + 44 s_1591 in the cytoplasm. r_KLMA_50533_peptide_translation, no gene assigned.
- 707 ATP + 1414 H2O + 707 GTP + 13 Val-tRNA(Val) + 22 Ile-tRNA(Ile) + 40 Leu-tRNA(Leu) + 3 Trp-tRNA(Trp) + 9 Met-tRNA(Met) + 4 Cys-tRNA(Cys) + 6 His-tRNA(His) + 15 Tyr-tRNA(Tyr) + 10 Ala-tRNA(Ala) + 22 Asn-tRNA(Asn) + 10 Gln-tRNA(Gln) + 14 Gly-tRNA(Gly) + 25 Lys-tRNA(Lys) + 16 Phe-tRNA(Phe) + 14 Pro-tRNA(Pro) + 30 Ser-tRNA(Ser) + 21 Thr-tRNA(Thr) + 31 Asp-tRNA(Asp) + 17 s_0428 + 31 s_0748 => 1414 H+ + 707 ADP + 1414 phosphate + 707 GDP + 13 tRNA(Val), cytoplasmic + 22 tRNA(Ile), cytoplasmic + 40 tRNA(Leu), cytoplasmic + 3 tRNA(Trp), cytoplasmic + 9 tRNA(Met), cytoplasmic + 4 tRNA(Cys), cytoplasmic + 6 tRNA(His), cytoplasmic + 15 tRNA(Tyr), cytoplasmic + 10 tRNA(Ala), cytoplasmic + 22 tRNA(Asn), cytoplasmic + 10 tRNA(Gln), cytoplasmic + 14 tRNA(Gly), cytoplasmic + 25 tRNA(Lys), cytoplasmic + 16 tRNA(Phe), cytoplasmic + 14 tRNA(Pro), cytoplasmic + 30 tRNA(Ser), cytoplasmic + 21 tRNA(Thr), cytoplasmic + 31 tRNA(Asp), cytoplasmic + KLMA 50536 peptide + 17 s_1583 + 31 s_1591 in the cytoplasm. r_KLMA_50536_peptide_translation, no gene assigned.
- 331 ATP + 662 H2O + 331 GTP + 13 Val-tRNA(Val) + 11 Ile-tRNA(Ile) + 19 Leu-tRNA(Leu) + 2 Trp-tRNA(Trp) + 4 Met-tRNA(Met) + 3 Cys-tRNA(Cys) + 4 His-tRNA(His) + 7 Tyr-tRNA(Tyr) + 16 Ala-tRNA(Ala) + 6 Asn-tRNA(Asn) + 6 Gln-tRNA(Gln) + 13 Gly-tRNA(Gly) + 10 Lys-tRNA(Lys) + 4 Phe-tRNA(Phe) + 10 Pro-tRNA(Pro) + 9 Ser-tRNA(Ser) + 15 Thr-tRNA(Thr) + 2 Asp-tRNA(Asp) + 4 s_0428 + 7 s_0748 => 662 H+ + 331 ADP + 662 phosphate + 331 GDP + 13 tRNA(Val), cytoplasmic + 11 tRNA(Ile), cytoplasmic + 19 tRNA(Leu), cytoplasmic + 2 tRNA(Trp), cytoplasmic + 4 tRNA(Met), cytoplasmic + 3 tRNA(Cys), cytoplasmic + 4 tRNA(His), cytoplasmic + 7 tRNA(Tyr), cytoplasmic + 16 tRNA(Ala), cytoplasmic + 6 tRNA(Asn), cytoplasmic + 6 tRNA(Gln), cytoplasmic + 13 tRNA(Gly), cytoplasmic + 10 tRNA(Lys), cytoplasmic + 4 tRNA(Phe), cytoplasmic + 10 tRNA(Pro), cytoplasmic + 9 tRNA(Ser), cytoplasmic + 15 tRNA(Thr), cytoplasmic + 2 tRNA(Asp), cytoplasmic + KLMA 50550 peptide + 4 s_1583 + 7 s_1591 in the cytoplasm. r_KLMA_50550_peptide_translation, no gene assigned.
- 299 ATP + 598 H2O + 299 GTP + 9 Val-tRNA(Val) + 15 Ile-tRNA(Ile) + 7 Leu-tRNA(Leu) + Trp-tRNA(Trp) + 5 Met-tRNA(Met) + 7 Cys-tRNA(Cys) + 2 His-tRNA(His) + 4 Tyr-tRNA(Tyr) + 10 Ala-tRNA(Ala) + 8 Asn-tRNA(Asn) + 6 Gln-tRNA(Gln) + 12 Gly-tRNA(Gly) + 8 Lys-tRNA(Lys) + 5 Phe-tRNA(Phe) + 7 Pro-tRNA(Pro) + 12 Ser-tRNA(Ser) + 11 Thr-tRNA(Thr) + 8 Asp-tRNA(Asp) + 4 s_0428 + 8 s_0748 => 598 H+ + 299 ADP + 598 phosphate + 299 GDP + 9 tRNA(Val), cytoplasmic + 15 tRNA(Ile), cytoplasmic + 7 tRNA(Leu), cytoplasmic + tRNA(Trp), cytoplasmic + 5 tRNA(Met), cytoplasmic + 7 tRNA(Cys), cytoplasmic + 2 tRNA(His), cytoplasmic + 4 tRNA(Tyr), cytoplasmic + 10 tRNA(Ala), cytoplasmic + 8 tRNA(Asn), cytoplasmic + 6 tRNA(Gln), cytoplasmic + 12 tRNA(Gly), cytoplasmic + 8 tRNA(Lys), cytoplasmic + 5 tRNA(Phe), cytoplasmic + 7 tRNA(Pro), cytoplasmic + 12 tRNA(Ser), cytoplasmic + 11 tRNA(Thr), cytoplasmic + 8 tRNA(Asp), cytoplasmic + KLMA 50565 peptide + 4 s_1583 + 8 s_1591 in the cytoplasm. r_KLMA_50565_peptide_translation, no gene assigned.
- 609 ATP + 1218 H2O + 609 GTP + 15 Val-tRNA(Val) + 38 Ile-tRNA(Ile) + 43 Leu-tRNA(Leu) + 9 Trp-tRNA(Trp) + 13 Met-tRNA(Met) + 7 Cys-tRNA(Cys) + 12 His-tRNA(His) + 17 Tyr-tRNA(Tyr) + 17 Ala-tRNA(Ala) + 11 Asn-tRNA(Asn) + 14 Gln-tRNA(Gln) + 5 Gly-tRNA(Gly) + 18 Lys-tRNA(Lys) + 16 Phe-tRNA(Phe) + 4 Pro-tRNA(Pro) + 18 Ser-tRNA(Ser) + 19 Thr-tRNA(Thr) + 11 Asp-tRNA(Asp) + 9 s_0428 + 8 s_0748 => 1218 H+ + 609 ADP + 1218 phosphate + 609 GDP + 15 tRNA(Val), cytoplasmic + 38 tRNA(Ile), cytoplasmic + 43 tRNA(Leu), cytoplasmic + 9 tRNA(Trp), cytoplasmic + 13 tRNA(Met), cytoplasmic + 7 tRNA(Cys), cytoplasmic + 12 tRNA(His), cytoplasmic + 17 tRNA(Tyr), cytoplasmic + 17 tRNA(Ala), cytoplasmic + 11 tRNA(Asn), cytoplasmic + 14 tRNA(Gln), cytoplasmic + 5 tRNA(Gly), cytoplasmic + 18 tRNA(Lys), cytoplasmic + 16 tRNA(Phe), cytoplasmic + 4 tRNA(Pro), cytoplasmic + 18 tRNA(Ser), cytoplasmic + 19 tRNA(Thr), cytoplasmic + 11 tRNA(Asp), cytoplasmic + KLMA 50573 peptide + 9 s_1583 + 8 s_1591 in the cytoplasm. r_KLMA_50573_peptide_translation, no gene assigned.
- 1735 ATP + 3470 H2O + 1735 GTP + 43 Val-tRNA(Val) + 70 Ile-tRNA(Ile) + 101 Leu-tRNA(Leu) + 9 Trp-tRNA(Trp) + 17 Met-tRNA(Met) + 9 Cys-tRNA(Cys) + 18 His-tRNA(His) + 29 Tyr-tRNA(Tyr) + 35 Ala-tRNA(Ala) + 45 Asn-tRNA(Asn) + 30 Gln-tRNA(Gln) + 34 Gly-tRNA(Gly) + 68 Lys-tRNA(Lys) + 44 Phe-tRNA(Phe) + 36 Pro-tRNA(Pro) + 79 Ser-tRNA(Ser) + 50 Thr-tRNA(Thr) + 57 Asp-tRNA(Asp) + 33 s_0428 + 60 s_0748 => 3470 H+ + 1735 ADP + 3470 phosphate + 1735 GDP + 43 tRNA(Val), cytoplasmic + 70 tRNA(Ile), cytoplasmic + 101 tRNA(Leu), cytoplasmic + 9 tRNA(Trp), cytoplasmic + 17 tRNA(Met), cytoplasmic + 9 tRNA(Cys), cytoplasmic + 18 tRNA(His), cytoplasmic + 29 tRNA(Tyr), cytoplasmic + 35 tRNA(Ala), cytoplasmic + 45 tRNA(Asn), cytoplasmic + 30 tRNA(Gln), cytoplasmic + 34 tRNA(Gly), cytoplasmic + 68 tRNA(Lys), cytoplasmic + 44 tRNA(Phe), cytoplasmic + 36 tRNA(Pro), cytoplasmic + 79 tRNA(Ser), cytoplasmic + 50 tRNA(Thr), cytoplasmic + 57 tRNA(Asp), cytoplasmic + KLMA 50575 peptide + 33 s_1583 + 60 s_1591 in the cytoplasm. r_KLMA_50575_peptide_translation, no gene assigned.
- 649 ATP + 1298 H2O + 649 GTP + 23 Val-tRNA(Val) + 26 Ile-tRNA(Ile) + 33 Leu-tRNA(Leu) + 2 Trp-tRNA(Trp) + 5 Met-tRNA(Met) + 4 Cys-tRNA(Cys) + 9 His-tRNA(His) + 11 Tyr-tRNA(Tyr) + 16 Ala-tRNA(Ala) + 29 Asn-tRNA(Asn) + 6 Gln-tRNA(Gln) + 16 Gly-tRNA(Gly) + 21 Lys-tRNA(Lys) + 8 Phe-tRNA(Phe) + 15 Pro-tRNA(Pro) + 24 Ser-tRNA(Ser) + 14 Thr-tRNA(Thr) + 18 Asp-tRNA(Asp) + 24 s_0428 + 20 s_0748 => 1298 H+ + 649 ADP + 1298 phosphate + 649 GDP + 23 tRNA(Val), cytoplasmic + 26 tRNA(Ile), cytoplasmic + 33 tRNA(Leu), cytoplasmic + 2 tRNA(Trp), cytoplasmic + 5 tRNA(Met), cytoplasmic + 4 tRNA(Cys), cytoplasmic + 9 tRNA(His), cytoplasmic + 11 tRNA(Tyr), cytoplasmic + 16 tRNA(Ala), cytoplasmic + 29 tRNA(Asn), cytoplasmic + 6 tRNA(Gln), cytoplasmic + 16 tRNA(Gly), cytoplasmic + 21 tRNA(Lys), cytoplasmic + 8 tRNA(Phe), cytoplasmic + 15 tRNA(Pro), cytoplasmic + 24 tRNA(Ser), cytoplasmic + 14 tRNA(Thr), cytoplasmic + 18 tRNA(Asp), cytoplasmic + KLMA 50578 peptide + 24 s_1583 + 20 s_1591 in the cytoplasm. r_KLMA_50578_peptide_translation, no gene assigned.
- 777 ATP + 1554 H2O + 777 GTP + 29 Val-tRNA(Val) + 38 Ile-tRNA(Ile) + 27 Leu-tRNA(Leu) + Trp-tRNA(Trp) + 8 Met-tRNA(Met) + 9 Cys-tRNA(Cys) + 10 His-tRNA(His) + 10 Tyr-tRNA(Tyr) + 17 Ala-tRNA(Ala) + 19 Asn-tRNA(Asn) + 22 Gln-tRNA(Gln) + 18 Gly-tRNA(Gly) + 38 Lys-tRNA(Lys) + 18 Phe-tRNA(Phe) + 15 Pro-tRNA(Pro) + 26 Ser-tRNA(Ser) + 22 Thr-tRNA(Thr) + 18 Asp-tRNA(Asp) + 17 s_0428 + 26 s_0748 => 1554 H+ + 777 ADP + 1554 phosphate + 777 GDP + 29 tRNA(Val), cytoplasmic + 38 tRNA(Ile), cytoplasmic + 27 tRNA(Leu), cytoplasmic + tRNA(Trp), cytoplasmic + 8 tRNA(Met), cytoplasmic + 9 tRNA(Cys), cytoplasmic + 10 tRNA(His), cytoplasmic + 10 tRNA(Tyr), cytoplasmic + 17 tRNA(Ala), cytoplasmic + 19 tRNA(Asn), cytoplasmic + 22 tRNA(Gln), cytoplasmic + 18 tRNA(Gly), cytoplasmic + 38 tRNA(Lys), cytoplasmic + 18 tRNA(Phe), cytoplasmic + 15 tRNA(Pro), cytoplasmic + 26 tRNA(Ser), cytoplasmic + 22 tRNA(Thr), cytoplasmic + 18 tRNA(Asp), cytoplasmic + KLMA 50581 peptide + 17 s_1583 + 26 s_1591 in the cytoplasm. r_KLMA_50581_peptide_translation, no gene assigned.